1322.0 (lanl/friendlyNets): Reactions with no subsystem (part 1 of 2)
Organism: Blautia hansenii
225 reactions and 194 genes.

1. DNA replication (rxn13783_c0)
   -> DNA replication  (cytosol)
   Genes: WP_004221229.1 or (WP_009246427.1 and WP_009247050.1 and (WP_004220854.1 or WP_003019404.1) and (WP_008976870.1 or WP_270386965.1 or WP_270387332.1 or WP_270386966.1 or WP_270387917.1) and (WP_117468488.1 or WP_270388019.1 or WP_270388066.1) and WP_004222277.1 and WP_270388154.1 and WP_004221088.1 and WP_270386554.1 and WP_003023432.1 and WP_270388156.1 and WP_004222286.1 and WP_003021818.1 and WP_003021238.1 and WP_003022197.1 and WP_003022351.1) or WP_003021107.1 or WP_270387784.1

2. biomass (bio1)
   0.00719528 Siroheme + 0.00719528 Mn2+ + 0.0544956 L-Tryptophan + 0.00309563 glycerol teichoic acid (n=45), linked, unsubstituted + 0.0251172 Phosphatidylglycerol dioctadecanoyl + 0.00309563 Stearoyllipoteichoic acid (n=24), linked, unsubstituted + 0.00309563 Stearoyllipoteichoic acid (n=24), linked, glucose substituted + 0.0251172 phosphatidylethanolamine dioctadecanoyl + 0.00719528 Heme + 0.0251172 Stearoylcardiolipin (B. subtilis) + 0.00309563 Stearoyllipoteichoic acid (n=24), linked, N-acetyl-D-glucosamine + 0.00309563 glycerol teichoic acid (n=45), linked, D-ala substituted + 0.00309563 tcam + 0.00719528 Zn2+ + 0.00309563 Stearoyllipoteichoic acid (n=24), linked, D-alanine substituted + 0.00309563 glycerol teichoic acid (n=45), linked, glucose substituted + 0.0116907 dGTP + 0.00719528 S-Adenosyl-L-methionine + 0.409331 Glycine + 0.176189 L-Phenylalanine + RNA transcription + Protein biosynthesis + 0.161028 L-Proline + 0.00719528 Calomide + 0.00719528 Tetrahydrofolate + 0.00719528 FAD + 0.0151845 TTP + 0.0424026 GTP + 0.11104 L-Tyrosine + 0.186842 L-Threonine + 0.267561 L-Alanine + 0.00719528 Sulfate + 0.0261242 CTP + 0.261005 L-Glutamine + 41.2914 ATP + 0.00719528 NADP + 0.056954 L-Cysteine + 0.00719528 Fe2+ + 0.00719528 BIOT + 0.193398 L-Arginine + 0.00719528 Putrescine + 0.34746 L-Leucine + 0.00719528 UDP-N-acetylglucosamine + 0.00719528 CoA + 0.00719528 ACP + 0.00719528 Spermidine + 0.148326 L-Aspartate + 0.00719528 TPP + 0.00719528 Mg + 0.00309563 Bactoprenyl diphosphate + 0.00719528 NAD + DNA replication + 0.261005 L-Glutamate + 0.00309563 Peptidoglycan polymer (n subunits) + 0.0151845 dATP + 0.00719528 FMN + 0.00719528 Ca2+ + 0.00719528 K+ + 0.216753 L-Serine + 0.00719528 GSH + 0.00719528 Menaquinone 8 + 0.307716 L-Valine + 0.148326 L-Asparagine + 41.257 H+ + 0.0819482 L-Histidine + 0.113498 L-Methionine + 0.00719528 Cl- + 0.0116907 dCTP + 0.00719528 Riboflavin + 0.270429 L-Isoleucine + 0.0282247 UTP + 0.00719528 5-Methyltetrahydrofolate + 0.00719528 fe3 + 0.323695 L-Lysine + 0.00719528 10-Formyltetrahydrofolate + 0.00719528 Ubiquinone-8 + 0.00719528 Co2+ + 0.00719528 Cu2+ + 0.00719528 Pyridoxal phosphate + 0.00719528 2-Demethylmenaquinone 8 -> 0.00719528 apo-ACP + Biomass + 0.00719528 Cobinamide + 41.2498 Phosphate + 0.00719528 Dimethylbenzimidazole + 41.257 ADP + 0.0123825 Peptidoglycan polymer (n-1 subunits) + 45.354 H2O + 0.184897 PPi  (cytosol)

3. Peptidoglycan subunit synthesis (rxn10199_c0)
   Peptidoglycan polymer (n-1 subunits) + Undecaprenyl-diphospho-N-acetylmuramoyl--N-acetylglucosamine-L-ala-D-glu-meso-2-6-diaminopimeloyl-D-ala-D-ala <-> Bactoprenyl diphosphate + Peptidoglycan polymer (n subunits)  (cytosol)
   Genes: WP_270387708.1

4. Teichoic acid (glucose substituted) export (rxn10195_c0), EC 3.6.3.40
   Prenol-45n teichoic acid-glucose substituted + Peptidoglycan polymer (n-1 subunits) -> H+ + Undecaprenylphosphate + glycerol teichoic acid (n=45), linked, glucose substituted  (cytosol)

5. Teichoic acid (unsubstituted) export (rxn10194_c0), EC 3.6.3.40
   Prenol-45n teichoic acid + Peptidoglycan polymer (n-1 subunits) -> H+ + Undecaprenylphosphate + glycerol teichoic acid (n=45), linked, unsubstituted  (cytosol)

6. Teichoic acid (D-alanine substituted) export (rxn10196_c0), EC 3.6.3.40
   Prenol-45n teichoic acid-alanine substituted + Peptidoglycan polymer (n-1 subunits) -> H+ + Undecaprenylphosphate + glycerol teichoic acid (n=45), linked, D-ala substituted  (cytosol)

7. aminopeptidase (rxn12637_c0), EC 3.4.13.18
   gly-asp-L + H2O <-> Glycine + L-Aspartate  (cytosol)
   Genes: WP_004221865.1 or WP_009246518.1 or WP_270387482.1

8. Gly-Phe aminopeptidase (rxn12846_c0), EC 3.4.11.2
   Gly-Phe + H2O <-> L-Phenylalanine + Glycine  (cytosol)
   Genes: WP_004221865.1 or WP_009246518.1 or WP_270387482.1

9. aminopeptidase (rxn12641_c0), EC 3.4.13.18
   H2O + L-alanylglycine <-> L-Alanine + Glycine  (cytosol)
   Genes: WP_004221865.1 or WP_009246518.1 or WP_270387482.1

10. Gly-Try aminopeptidase (rxn12847_c0), EC 3.4.11.2
   Gly-Tyr + H2O <-> L-Tyrosine + Glycine  (cytosol)
   Genes: WP_004221865.1 or WP_009246518.1 or WP_270387482.1

11. aminopeptidase (rxn12646_c0), EC 3.4.13.18
   Gly-Gln + H2O <-> Glycine + L-Glutamine  (cytosol)
   Genes: WP_004221865.1 or WP_009246518.1 or WP_270387482.1

12. Gly-Cys aminopeptidase (rxn12844_c0), EC 3.4.11.2
   Gly-Cys + H2O <-> Glycine + L-Cysteine  (cytosol)
   Genes: WP_004221865.1 or WP_009246518.1 or WP_270387482.1

13. methionyl aminopeptidase (rxn12634_c0)
   gly-glu-L + H2O <-> L-Glutamate + Glycine  (cytosol)
   Genes: WP_004221865.1 or WP_009246518.1 or WP_270387482.1

14. 10-Formyltetrahydrofolate:L-glutamate ligase (ADP-forming) (rxn01210_c0), EC 6.3.2.12, 6.3.2.17
   10-Formyltetrahydrofolate + ATP + L-Glutamate -> 10-Formyl-THF-L-glutamate + ADP + Phosphate + H+  (cytosol)
   Genes: (WP_003022866.1 or WP_270387739.1) and (WP_003022866.1 or WP_270387739.1)

15. methionyl aminopeptidase (rxn12640_c0)
   H2O + ala-L-glu-L <-> L-Glutamate + L-Alanine  (cytosol)
   Genes: WP_004221865.1 or WP_009246518.1 or WP_270387482.1

16. methionyl aminopeptidase (rxn12644_c0)
   H2O + ala-L-Thr-L <-> L-Threonine + L-Alanine  (cytosol)
   Genes: WP_004221865.1 or WP_009246518.1 or WP_270387482.1

17. aminopeptidase (rxn12639_c0), EC 3.4.13.18
   Ala-Gln + H2O <-> L-Alanine + L-Glutamine  (cytosol)
   Genes: WP_004221865.1 or WP_009246518.1 or WP_270387482.1

18. aminopeptidase (rxn12633_c0), EC 3.4.13.18
   H2O + ala-L-asp-L <-> L-Alanine + L-Aspartate  (cytosol)
   Genes: WP_004221865.1 or WP_009246518.1 or WP_270387482.1

19. aminopeptidase (rxn12642_c0), EC 3.4.13.18
   Ala-His + H2O <-> L-Alanine + L-Histidine  (cytosol)
   Genes: WP_004221865.1 or WP_009246518.1 or WP_270387482.1

20. methionyl aminopeptidase (rxn12636_c0)
   met-L-ala-L + H2O + H+ <-> L-Alanine + L-Methionine  (cytosol)
   Genes: WP_004221865.1 or WP_009246518.1 or WP_270387482.1

21. aminopeptidase (rxn12635_c0), EC 3.4.13.18
   H2O + Gly-Met <-> Glycine + L-Methionine  (cytosol)
   Genes: WP_004221865.1 or WP_009246518.1 or WP_270387482.1

22. Gly-Leu aminopeptidase (rxn12845_c0), EC 3.4.11.2
   Gly-Leu + H2O <-> Glycine + L-Leucine  (cytosol)
   Genes: WP_004221865.1 or WP_009246518.1 or WP_270387482.1

23. methionyl aminopeptidase (rxn12645_c0)
   H2O + gly-asn-L <-> Glycine + L-Asparagine  (cytosol)
   Genes: WP_004221865.1 or WP_009246518.1 or WP_270387482.1

24. Lysophospholipase L1 (2-acylglycerophosphoethanolamine, n-C16:1) (periplasm) (rxn08807_c0), EC 3.1.1.5
   1-Acyl-sn-glycero-3-phosphoethanolamine hexadec-9-enoyl + H2O <-> Glycerophosphoethanolamine + hexadecenoate + H+  (cytosol)
   Genes: WP_117466684.1

25. Lysophospholipase L2 (2-acylglycerophosphoethanolamine, n-C12:0) (rxn08838_c0), EC 3.1.1.5
   2-Acyl-sn-glycero-3-phosphoethanolamine dodecanoyl + H2O <-> H+ + Glycerophosphoethanolamine + ddca  (cytosol)
   Genes: WP_117466684.1

26. Lysophospholipase L1 (2-acylglycerophosphoethanolamine, n-C18:1) (periplasm) (rxn08809_c0), EC 3.1.1.5
   L-2-Lysophosphatidylethanolamine + H2O <-> H+ + Glycerophosphoethanolamine + octadecenoate  (cytosol)
   Genes: WP_117466684.1

27. Lysophospholipase L2 (2-acylglycerophosphoethanolamine, n-C16:0) (rxn08841_c0), EC 3.1.1.5
   2-Acyl-sn-glycero-3-phosphoethanolamine (n-C16:0) + H2O <-> Palmitate + H+ + Glycerophosphoethanolamine  (cytosol)
   Genes: WP_117466684.1

28. Lysophospholipase L1 (2-acylglycerophosphotidate, n-C16:0) (periplasm) (rxn08799_c0), EC 3.1.1.5
   1-hexadecanoyl-sn-glycerol 3-phosphate + H2O <-> 2 H+ + Glycerol-3-phosphate + Palmitate  (cytosol)
   Genes: WP_117466684.1

29. isopentadecanoyl-CDPdiacylglycerol:sn-glycerol-3-phosphate 3-phosphatidyltransferase (rxn10262_c0), EC 2.7.8.5
   Glycerol-3-phosphate + CDP-1,2-diisopentadecanoylglycerol <-> Diisopentadecanoylphosphatidylglycerophosphate + CMP  (cytosol)
   Genes: WP_004222323.1 or WP_004223254.1

30. anteisopentadecanoyl-glycerol-3-phosphate O-acyltransferase (rxn10209_c0), EC 2.3.1.15
   fa4coa + Glycerol-3-phosphate -> 1-anteisopentadecanoyl-sn-glycerol 3-phosphate + CoA  (cytosol)
   Genes: WP_003019531.1

31. isoheptadecanoyl-glycerol-3-phosphate O-acyltransferase (rxn10205_c0), EC 2.3.1.15
   fa11coa + Glycerol-3-phosphate -> 1-isoheptadecanoyl-sn-glycerol 3-phosphate + CoA  (cytosol)
   Genes: WP_003019531.1

32. Lysophospholipase L2 (2-acylglycerophosphotidate, n-C12:0) (rxn08817_c0), EC 3.1.1.5
   2-dodecanoyl-sn-glycerol 3-phosphate + H2O <-> ddca + 2 H+ + Glycerol-3-phosphate  (cytosol)
   Genes: WP_117466684.1

33. Lysophospholipase L1 (2-acylglycerophosphotidate, n-C12:0) (periplasm) (rxn08796_c0), EC 3.1.1.5
   1-dodecanoyl-sn-glycerol 3-phosphate + H2O <-> H+ + Glycerol-3-phosphate + ddca  (cytosol)
   Genes: WP_117466684.1

34. Lysophospholipase L2 (2-acylglycerophosphotidate, n-C18:1) (rxn08823_c0), EC 3.1.1.5
   2-octadec-11-enoyl-sn-glycerol 3-phosphate + H2O <-> octadecenoate + 2 H+ + Glycerol-3-phosphate  (cytosol)
   Genes: WP_117466684.1

35. Lysophospholipase L1 (2-acylglycerophosphotidate, n-C18:1) (periplasm) (rxn08802_c0), EC 3.1.1.5
   1-octadec-11-enoyl-sn-glycerol 3-phosphate + H2O <-> 2 H+ + Glycerol-3-phosphate + octadecenoate  (cytosol)
   Genes: WP_117466684.1

36. anteisopentadecanoyl-CDPdiacylglycerol:sn-glycerol-3-phosphate 3-phosphatidyltransferase (rxn10263_c0), EC 2.7.8.5
   CDP-1,2-dianteisopentadecanoylglycerol + Glycerol-3-phosphate <-> Dianteisopentadecanoylphosphatidylglycerophosphate + CMP  (cytosol)
   Genes: WP_004222323.1 or WP_004223254.1

37. glycerol-3-phosphate acyltransferase (C18:0) (rxn08551_c0), EC 2.3.1.15
   Octadecanoyl-ACP + H+ + Glycerol-3-phosphate -> 1-octadecanoyl-sn-glycerol 3-phosphate + ACP  (cytosol)
   Genes: WP_003019531.1

38. acyl-[acyl-carrier-protein] synthetase  (n-C16:1) (rxn08017_c0), EC 6.2.1.20
   ATP + ACP + hexadecenoate -> Hexadecenoyl-ACP + PPi + AMP + 2 H+  (cytosol)
   Genes: WP_003021234.1 or WP_009246344.1

39. glycerol-3-phosphate acyltransferase (C16:1) (rxn08550_c0), EC 2.3.1.15
   2 H+ + Glycerol-3-phosphate + Hexadecenoyl-ACP -> 1-hexadec-9-enoyl-sn-glycerol 3-phosphate + ACP  (cytosol)
   Genes: WP_003019531.1

40. laurate-[acyl-carrier-protein] ligase (rxn08020_c0), EC 6.2.1.20
   ATP + ddca + ACP -> PPi + AMP + H+ + Dodecanoyl-ACP  (cytosol)
   Genes: WP_003021234.1 or WP_009246344.1

41. glycerol-3-phosphate acyltransferase (C12:0) (rxn08546_c0), EC 2.3.1.15
   Glycerol-3-phosphate + Dodecanoyl-ACP -> ACP + 1-dodecanoyl-sn-glycerol 3-phosphate  (cytosol)
   Genes: WP_003019531.1 or WP_003021234.1 or WP_009246344.1

42. acyl-[acyl-carrier-protein] synthetase  (n-C14:1) (rxn08015_c0), EC 6.2.1.20
   ATP + ACP + tetradecenoate -> PPi + AMP + 2 H+ + Tetradecenoyl-ACP  (cytosol)
   Genes: WP_003021234.1 or WP_009246344.1

43. glycerol-3-phosphate acyltransferase (C14:1) (rxn08548_c0), EC 2.3.1.15
   Tetradecenoyl-ACP + 2 H+ + Glycerol-3-phosphate -> ACP + 1-tetradec-7-enoyl-sn-glycerol 3-phosphate  (cytosol)
   Genes: WP_003019531.1 or WP_003021234.1 or WP_009246344.1

44. Lysophospholipase L1 (2-acylglycerophosphotidate, n-C14:1) (periplasm) (rxn08798_c0), EC 3.1.1.5
   1-tetradec-7-enoyl-sn-glycerol 3-phosphate + H2O -> tetradecenoate + 2 H+ + Glycerol-3-phosphate  (cytosol)
   Genes: WP_117466684.1

45. Phosphatidylglycerol synthase (n-C16:0) (rxn09111_c0), EC 2.7.8.5
   CDP-1,2-dihexadecanoylglycerol + Glycerol-3-phosphate <-> Phosphatidylglycerophosphate dihexadecanoyl + CMP  (cytosol)
   Genes: WP_004222323.1 or WP_004223254.1

46. Phosphatidylglycerol synthase (n-C18:1) (rxn09114_c0), EC 2.7.8.5
   CDP-1,2-dioctadec-11-enoylglycerol + Glycerol-3-phosphate <-> Phosphatidylglycerophosphate dioctadec-11-enoyl + CMP  (cytosol)
   Genes: WP_004222323.1 or WP_004223254.1

47. Lysophospholipase L2 (2-acylglycerophosphotidate, n-C18:0) (rxn08822_c0), EC 3.1.1.5
   2-octadecanoyl-sn-glycerol 3-phosphate + H2O <-> ocdca + 2 H+ + Glycerol-3-phosphate  (cytosol)
   Genes: WP_117466684.1

48. isopentadecanoyl-glycerol-3-phosphate O-acyltransferase (rxn10208_c0), EC 2.3.1.15
   fa3coa + Glycerol-3-phosphate -> 1-isopentadecanoyl-sn-glycerol 3-phosphate + CoA  (cytosol)
   Genes: WP_003019531.1

49. Lysophospholipase L1 (2-acylglycerophosphotidate, n-C18:0) (periplasm) (rxn08801_c0), EC 3.1.1.5
   H2O + 1-octadecanoyl-sn-glycerol 3-phosphate <-> H+ + Glycerol-3-phosphate + ocdca  (cytosol)
   Genes: WP_117466684.1

50. isohexadecanoyl-CDPdiacylglycerol:sn-glycerol-3-phosphate 3-phosphatidyltransferase (rxn10264_c0), EC 2.7.8.5
   Glycerol-3-phosphate + CDP-1,2-diisohexadecanoylglycerol <-> Diisohexadecanoylphosphatidylglycerophosphate + CMP  (cytosol)
   Genes: WP_004222323.1 or WP_004223254.1

51. Lysophospholipase L2 (2-acylglycerophosphotidate, n-C16:1) (rxn08821_c0), EC 3.1.1.5
   2-hexadec-9-enoyl-sn-glycerol 3-phosphate + H2O <-> 2 H+ + Glycerol-3-phosphate + hexadecenoate  (cytosol)
   Genes: WP_117466684.1

52. Phosphatidylglycerol synthase (n-C18:0) (rxn09113_c0), EC 2.7.8.5
   Glycerol-3-phosphate + CDP-1,2-dioctadecanoylglycerol <-> Phosphatidylglycerophosphate dioctadecanoyl + CMP  (cytosol)
   Genes: WP_004222323.1 or WP_004223254.1

53. phosphatidylglycerol phosphate phosphatase (n-C18:0) (rxn09106_c0), EC 3.1.3.27
   H2O + Phosphatidylglycerophosphate dioctadecanoyl -> Phosphate + H+ + Phosphatidylglycerol dioctadecanoyl  (cytosol)

54. stearoyl-cardiolipin synthase (rxn10336_c0)
   2 Phosphatidylglycerol dioctadecanoyl -> Glycerol + Stearoylcardiolipin (B. subtilis)  (cytosol)

55. Lysophospholipase L2 (2-acylglycerophosphotidate, n-C16:0) (rxn08820_c0), EC 3.1.1.5
   2-hexadecanoyl-sn-glycerol 3-phosphate + H2O <-> 2 H+ + Glycerol-3-phosphate + Palmitate  (cytosol)
   Genes: WP_117466684.1

56. glycerol-3-phosphate acyltransferase (C14:0) (rxn08547_c0), EC 2.3.1.15
   Glycerol-3-phosphate + Myristoyl-ACP -> ACP + 1-tetradecanoyl-sn-glycerol 3-phosphate  (cytosol)
   Genes: WP_003019531.1

57. 1-tetradecanoyl-sn-glycerol 3-phosphate O-acyltransferase (n-C14:0) (rxn08084_c0), EC 2.3.1.51
   Myristoyl-ACP + 1-tetradecanoyl-sn-glycerol 3-phosphate + H+ -> ACP + 1,2-ditetradecanoyl-sn-glycerol 3-phosphate  (cytosol)
   Genes: WP_022238931.1 or WP_004221535.1

58. CDP-diacylglycerol synthetase (n-C14:0) (rxn08307_c0), EC 2.7.7.41
   CTP + 1,2-ditetradecanoyl-sn-glycerol 3-phosphate -> PPi + H+ + CDP-1,2-ditetradecanoylglycerol  (cytosol)
   Genes: WP_003021091.1

59. Phosphatidylglycerol synthase (n-C14:0) (rxn09109_c0), EC 2.7.8.5
   CDP-1,2-ditetradecanoylglycerol + Glycerol-3-phosphate <-> Phosphatidylglycerophosphate ditetradecanoyl + CMP  (cytosol)
   Genes: WP_004222323.1 or WP_004223254.1

60. Lysophospholipase L1 (2-acylglycerophosphotidate, n-C14:0) (periplasm) (rxn08797_c0), EC 3.1.1.5
   H2O + 1-tetradecanoyl-sn-glycerol 3-phosphate <-> H+ + Glycerol-3-phosphate + Myristic acid  (cytosol)
   Genes: WP_117466684.1

61. isotetradecanoyl-glycerol-3-phosphate O-acyltransferase (rxn10207_c0), EC 2.3.1.15
   fa1coa + Glycerol-3-phosphate -> 1-isotetradecanoyl-sn-glycerol 3-phosphate + CoA  (cytosol)
   Genes: WP_003019531.1

62. myristoyl-glycerol-3-phosphate O-acyltransferase (rxn10203_c0), EC 2.3.1.15
   Myristoyl-CoA + Glycerol-3-phosphate -> CoA + 1-tetradecanoyl-sn-glycerol 3-phosphate  (cytosol)
   Genes: WP_003019531.1

63. glycerol-3-phosphate acyltransferase (C18:1) (rxn08552_c0), EC 2.3.1.15
   2 H+ + Glycerol-3-phosphate + Octadecenoyl-ACP -> ACP + 1-octadec-11-enoyl-sn-glycerol 3-phosphate  (cytosol)
   Genes: WP_003019531.1

64. 1-octadec-7-enoyl-sn-glycerol 3-phosphate O-acyltransferase (n-C18:1) (rxn08089_c0), EC 2.3.1.51
   Octadecenoyl-ACP + H+ + 1-octadec-11-enoyl-sn-glycerol 3-phosphate -> 1,2-dioctadec-11-enoyl-sn-glycerol 3-phosphate + ACP  (cytosol)
   Genes: WP_022238931.1 or WP_004221535.1

65. CDP-diacylglycerol synthetase (n-C18:1) (rxn08312_c0), EC 2.7.7.41
   CTP + 1,2-dioctadec-11-enoyl-sn-glycerol 3-phosphate -> PPi + H+ + CDP-1,2-dioctadec-11-enoylglycerol  (cytosol)
   Genes: WP_003021091.1

66. isohexadecanoyl-glycerol-3-phosphate O-acyltransferase (rxn10210_c0), EC 2.3.1.15
   fa6coa + Glycerol-3-phosphate -> 1-isohexadecanoyl-sn-glycerol 3-phosphate + CoA  (cytosol)
   Genes: WP_003019531.1

67. Phosphatidylglycerol synthase (n-C14:1) (rxn09110_c0), EC 2.7.8.5
   Glycerol-3-phosphate + CDP-1,2-ditetradec-7-enoylglycerol <-> Phosphatidylglycerophosphate ditetradec-7-enoyl + CMP  (cytosol)
   Genes: WP_004222323.1 or WP_004223254.1

68. Lysophospholipase L2 (2-acylglycerophosphotidate, n-C14:0) (rxn08818_c0), EC 3.1.1.5
   2-tetradecanoyl-sn-glycerol 3-phosphate + H2O <-> 2 H+ + Glycerol-3-phosphate + Myristic acid  (cytosol)
   Genes: WP_117466684.1

69. Glycerophosphodiester phosphodiesterase (Glycerophosphoserine) (rxn08668_c0), EC 3.1.4.46
   Glycerophosphoserine + H2O <-> L-Serine + H+ + Glycerol-3-phosphate  (cytosol)
   Genes: WP_270386632.1 or WP_022240019.1 or WP_004222068.1 or WP_270388204.1

70. Phosphatidylserine syntase (n-C18:0) (rxn09210_c0), EC 2.7.8.8
   L-Serine + CDP-1,2-dioctadecanoylglycerol -> CMP + 2 H+ + phosphatidylserine dioctadecanoyl  (cytosol)

71. Phosphatidylserine decarboxylase (n-C18:0) (rxn09202_c0), EC 4.1.1.65
   phosphatidylserine dioctadecanoyl + 2 H+ -> CO2 + phosphatidylethanolamine dioctadecanoyl  (cytosol)

72. anteisoheptadecanoyl-glycerol-3-phosphate O-acyltransferase (rxn10206_c0), EC 2.3.1.15
   fa12coa + Glycerol-3-phosphate -> 1-anteisoheptadecanoyl-sn-glycerol 3-phosphate + CoA  (cytosol)
   Genes: WP_003019531.1

73. glycerol-3-phosphate: acyl-coa acyltransferase (16:0) (rxn10202_c0), EC 2.3.1.15
   Palmitoyl-CoA + H+ + Glycerol-3-phosphate -> CoA + 1-hexadecanoyl-sn-glycerol 3-phosphate  (cytosol)
   Genes: WP_003019531.1

74. anteisoheptadecanoyl-CDPdiacylglycerol:sn-glycerol-3-phosphate 3-phosphatidyltransferase (rxn10260_c0), EC 2.7.8.5
   Glycerol-3-phosphate + CDP-1,2-dianteisoheptadecanoylglycerol <-> Dianteisoheptadecanoylphosphatidylglycerophosphate + CMP  (cytosol)
   Genes: WP_004222323.1 or WP_004223254.1

75. isoheptadecanoyl-CDPdiacylglycerol:sn-glycerol-3-phosphate 3-phosphatidyltransferase (rxn10259_c0), EC 2.7.8.5
   CDP-1,2-diisoheptadecanoylglycerol + Glycerol-3-phosphate <-> Diisoheptadecanoylphosphatidylglycerophosphate + CMP  (cytosol)
   Genes: WP_004222323.1 or WP_004223254.1

76. glycerol-3-phosphate acyltransferase (C16:0) (rxn08549_c0), EC 2.3.1.15
   Palmitoyl-ACP + 2 H+ + Glycerol-3-phosphate -> ACP + 1-hexadecanoyl-sn-glycerol 3-phosphate  (cytosol)
   Genes: WP_003019531.1 or WP_003021234.1 or WP_009246344.1

77. Lysophospholipase L1 (2-acylglycerophosphotidate, n-C16:1) (periplasm) (rxn08800_c0), EC 3.1.1.5
   H2O + 1-hexadec-9-enoyl-sn-glycerol 3-phosphate <-> 2 H+ + Glycerol-3-phosphate + hexadecenoate  (cytosol)
   Genes: WP_117466684.1

78. isotetradecanoyl-CDPdiacylglycerol:sn-glycerol-3-phosphate 3-phosphatidyltransferase (rxn10261_c0), EC 2.7.8.5
   Glycerol-3-phosphate + CDP-1,2-diisotetradecanoylglycerol <-> Diisotetradecanoylphosphatidylglycerophosphate + CMP  (cytosol)
   Genes: WP_004222323.1 or WP_004223254.1

79. Phosphatidylglycerol synthase (n-C12:0) (rxn09108_c0), EC 2.7.8.5
   Glycerol-3-phosphate + CDP-1,2-didodecanoylglycerol <-> Phosphatidylglycerophosphate didodecanoyl + CMP  (cytosol)
   Genes: WP_004222323.1 or WP_004223254.1

80. Phosphatidylglycerol synthase (n-C16:1) (rxn09112_c0), EC 2.7.8.5
   Glycerol-3-phosphate + CDP-1,2-dihexadec-9-enoylglycerol <-> Phosphatidylglycerophosphate dihexadec-9-enoyl + CMP  (cytosol)
   Genes: WP_004222323.1 or WP_004223254.1

81. Lysophospholipase L1 (2-acylglycerophosphoglycerol, n-C16:1) (periplasm) (rxn08814_c0), EC 3.1.1.5
   1-Acyl-sn-glycero-3-phosphoglycerol hexadec-9-enoyl + H2O <-> H+ + Glycerophosphoglycerol + hexadecenoate  (cytosol)
   Genes: WP_117466684.1

82. Glycerophosphodiester phosphodiesterase (Glycerophosphoglycerol) (rxn08669_c0), EC 3.1.4.46
   Glycerophosphoglycerol + H2O -> Glycerol + H+ + Glycerol-3-phosphate  (cytosol)
   Genes: WP_270386632.1 or WP_022240019.1 or WP_004222068.1 or WP_270388204.1

83. Lysophospholipase L2 (2-acylglycerophosphoglycerol, n-C12:0) (rxn08845_c0), EC 3.1.1.5
   2-Acyl-sn-glycero-3-phosphoglycerol dodecanoyl + H2O <-> H+ + ddca + Glycerophosphoglycerol  (cytosol)
   Genes: WP_117466684.1

84. Lysophospholipase L1 (2-acylglycerophosphoethanolamine, n-C12:0) (periplasm) (rxn08803_c0), EC 3.1.1.5
   1-Acyl-sn-glycero-3-phosphoethanolamine dodecanoyl + H2O <-> H+ + Glycerophosphoethanolamine + ddca  (cytosol)
   Genes: WP_117466684.1

85. Lysophospholipase L2 (2-acylglycerophosphoethanolamine, n-C18:1) (rxn08844_c0), EC 3.1.1.5
   2-Acyl-sn-glycero-3-phosphoethanolamine octadec-11-enoyl + H2O <-> H+ + Glycerophosphoethanolamine + octadecenoate  (cytosol)
   Genes: WP_117466684.1

86. Lysophospholipase L2 (2-acylglycerophosphoethanolamine, n-C14:0) (rxn08839_c0), EC 3.1.1.5
   2-Acyl-sn-glycero-3-phosphoethanolamine tetradecanoyl + H2O <-> Myristic acid + H+ + Glycerophosphoethanolamine  (cytosol)
   Genes: WP_117466684.1

87. Lysophospholipase L2 (2-acylglycerophosphoethanolamine, n-C18:0) (rxn08843_c0), EC 3.1.1.5
   2-Acyl-sn-glycero-3-phosphoethanolamine (n-C18:0) + H2O <-> H+ + Glycerophosphoethanolamine + ocdca  (cytosol)
   Genes: WP_117466684.1

88. Lysophospholipase L1 (2-acylglycerophosphoethanolamine, n-C14:0) (periplasm) (rxn08804_c0), EC 3.1.1.5
   1-Acyl-sn-glycero-3-phosphoethanolamine tetradecanoyl + H2O <-> H+ + Glycerophosphoethanolamine + Myristic acid  (cytosol)
   Genes: WP_117466684.1

89. Lysophospholipase L1 (2-acylglycerophosphoethanolamine, n-C16:0) (periplasm) (rxn08806_c0), EC 3.1.1.5
   1-Acyl-sn-glycero-3-phosphoethanolamine hexadecanoyl + H2O <-> H+ + Palmitate + Glycerophosphoethanolamine  (cytosol)
   Genes: WP_117466684.1

90. Lysophospholipase L1 (2-acylglycerophosphoglycerol, n-C16:0) (periplasm) (rxn08813_c0), EC 3.1.1.5
   1-Acyl-sn-glycero-3-phosphoglycerol hexadecanoyl + H2O <-> H+ + Palmitate + Glycerophosphoglycerol  (cytosol)
   Genes: WP_117466684.1

91. Lysophospholipase L2 (2-acylglycerophosphoglycerol, n-C16:0) (rxn08848_c0), EC 3.1.1.5
   2-Acyl-sn-glycero-3-phosphoglycerol hexadecanoyl + H2O <-> H+ + Palmitate + Glycerophosphoglycerol  (cytosol)
   Genes: WP_117466684.1

92. Lysophospholipase L1 (2-acylglycerophosphoglycerol, n-C18:0) (periplasm) (rxn08815_c0), EC 3.1.1.5
   1-Acyl-sn-glycero-3-phosphoglycerol octadecanoyl + H2O <-> H+ + ocdca + Glycerophosphoglycerol  (cytosol)
   Genes: WP_117466684.1

93. Lysophospholipase L2 (2-acylglycerophosphoglycerol, n-C18:0) (rxn08850_c0), EC 3.1.1.5
   2-Acyl-sn-glycero-3-phosphoglycerol octadecanoyl + H2O <-> H+ + ocdca + Glycerophosphoglycerol  (cytosol)
   Genes: WP_117466684.1

94. Lysophospholipase L1 (2-acylglycerophosphoglycerol, n-C14:1) (periplasm) (rxn08812_c0), EC 3.1.1.5
   1-Acyl-sn-glycero-3-phosphoglycerol tetradec-7-enoyl + H2O <-> H+ + Glycerophosphoglycerol + tetradecenoate  (cytosol)
   Genes: WP_117466684.1

95. Lysophospholipase L2 (2-acylglycerophosphoglycerol, n-C14:0) (rxn08846_c0), EC 3.1.1.5
   2-Acyl-sn-glycero-3-phosphoglycerol tetradecanoyl + H2O <-> H+ + Glycerophosphoglycerol + Myristic acid  (cytosol)
   Genes: WP_117466684.1

96. Lysophospholipase L2 (2-acylglycerophosphoglycerol, n-C18:1) (rxn08851_c0), EC 3.1.1.5
   2-Acyl-sn-glycero-3-phosphoglycerol octadec-11-enoyl + H2O <-> H+ + Glycerophosphoglycerol + octadecenoate  (cytosol)
   Genes: WP_117466684.1

97. Lysophospholipase L1 (2-acylglycerophosphoglycerol, n-C12:0) (periplasm) (rxn08810_c0), EC 3.1.1.5
   1-Acyl-sn-glycero-3-phosphoglycerol dodecanoyl + H2O <-> H+ + ddca + Glycerophosphoglycerol  (cytosol)
   Genes: WP_117466684.1

98. Lysophospholipase L1 (2-acylglycerophosphoglycerol, n-C14:0) (periplasm) (rxn08811_c0), EC 3.1.1.5
   1-Acyl-sn-glycero-3-phosphoglycerol tetradecanoyl + H2O <-> H+ + Glycerophosphoglycerol + Myristic acid  (cytosol)
   Genes: WP_117466684.1

99. Lysophospholipase L1 (2-acylglycerophosphoglycerol, n-C18:1) (periplasm) (rxn08816_c0), EC 3.1.1.5
   1-Acyl-sn-glycero-3-phosphoglycerol octadec-11-enoyl + H2O <-> H+ + Glycerophosphoglycerol + octadecenoate  (cytosol)
   Genes: WP_117466684.1

100. Lysophospholipase L2 (2-acylglycerophosphoglycerol, n-C16:1) (rxn08849_c0), EC 3.1.1.5
   2-Acyl-sn-glycero-3-phosphoglycerol hexadec-9-enoyl + H2O <-> H+ + Glycerophosphoglycerol + hexadecenoate  (cytosol)
   Genes: WP_117466684.1

101. Lysophospholipase L2 (2-acylglycerophosphoethanolamine, n-C16:1) (rxn08842_c0), EC 3.1.1.5
   2-Acyl-sn-glycero-3-phosphoethanolamine hexadec-9-enoyl + H2O <-> H+ + Glycerophosphoethanolamine + hexadecenoate  (cytosol)
   Genes: WP_117466684.1

102. Lysophospholipase L1 (2-acylglycerophosphoethanolamine, n-C14:1) (periplasm) (rxn08805_c0), EC 3.1.1.5
   1-Acyl-sn-glycero-3-phosphoethanolamine tetradec-7-enoyl + H2O <-> H+ + Glycerophosphoethanolamine + tetradecenoate  (cytosol)
   Genes: WP_117466684.1

103. anteisopentadecanoyl-UDP-glucosyltransferase (monoglucosyl) (rxn10287_c0)
   1,2-Dianteisopentadecanoyl-sn-glycerol + UDP-glucose <-> UDP + Monoglucosyl-1,2 dianteisopentadecanoylglycerol  (cytosol)
   Genes: WP_003019533.1

104. anteisopentadecanoyl-UDP-glucosyltransferase (diglucosyl) (rxn10278_c0)
   UDP-glucose + Monoglucosyl-1,2 dianteisopentadecanoylglycerol <-> Diglucosyl-1,2 dianteisopentadecanoylglycerol + UDP  (cytosol)
   Genes: WP_003019533.1

105. isohexadecanoyl-phosphatidate cytidylyltransferase (rxn10225_c0), EC 2.7.7.41
   1,2-diisohexadecanoyl-sn-glycerol 3-phosphate + CTP -> CDP-1,2-diisohexadecanoylglycerol + PPi + H+  (cytosol)
   Genes: WP_003021091.1

106. 12-methyl-3-hydroxy-tetra-decanoyl-ACP hydro-lyase (rxn05377_c0), EC 4.2.1.0
   12-methyl-3-hydroxy-tetra-decanoyl-ACP <-> 12-methyl-trans-tetra-dec-2-enoyl-ACP + H2O  (cytosol)
   Genes: WP_270387187.1